L_lactis_3A (DriesClose/Validation-PaRMMoSaHN): PWY-8184
Organism: an organism or community that the file does not name
3 reactions and 1 gene.

1. L-Leucine:2-oxoglutarate aminotransferase, EC 2.6.1.42
   2-Oxoglutarate + L-Leucine <-> L-Glutamate + 4MOP  (cytosol)
   Genes: EABAIN_06920
   KEGG R01090; MetaNetX MNXR96229

2. L-Valine:2-oxoglutarate aminotransferase, EC 2.6.1.42
   2-Oxoglutarate + L-Valine <-> L-Glutamate + 3-Methyl-2-oxobutanoate  (cytosol)
   Genes: EABAIN_06920
   KEGG R01214; MetaNetX MNXR96230

3. L-Isoleucine:2-oxoglutarate aminotransferase, EC 2.6.1.42
   2-Oxoglutarate + L-Isoleucine <-> L-Glutamate + 3MOP  (cytosol)
   Genes: EABAIN_06920
   KEGG R02199; MetaNetX MNXR96228